Cardiolipin Biosynthesis CL(14:0/17:0/a-17:0/a-17:0) (SMP0274816)

Organism: Mus musculus
Category: Metabolite Pathway / Metabolic

Description:
Cardiolipin (CL) is an important component of the inner mitochondrial membrane where it constitutes about 20% of the total lipid composition. It is essential for the optimal function of numerous enzymes that are involved in mitochondrial energy metabolism (Wikipedia). Cardiolipin biosynthesis occurs mainly in the mitochondria, but there also exists an alternative synthesis route for CDP-diacylglycerol that takes place in the endoplasmic reticulum. This second route may supplement this pathway. All membrane-localized enzymes are coloured dark green in the image. First, dihydroxyacetone phosphate (or glycerone phosphate) from glycolysis is used by the cytosolic enzyme glycerol-3-phosphate dehydrogenase [NAD(+)] to synthesize sn-glycerol 3-phosphate. Second, the mitochondrial outer membrane enzyme glycerol-3-phosphate acyltransferase esterifies an acyl-group to the sn-1 position of sn-glycerol 3-phosphate to form 1-acyl-sn-glycerol 3-phosphate (lysophosphatidic acid or LPA). Third, the enzyme 1-acyl-sn-glycerol-3-phosphate acyltransferase converts LPA into phosphatidic acid (PA or 1,2-diacyl-sn-glycerol 3-phosphate) by esterifying an acyl-group to the sn-2 position of the glycerol backbone. PA is then transferred to the inner mitochondrial membrane to continue cardiolipin synthesis. Fourth, magnesium-dependent phosphatidate cytidylyltransferase catalyzes the conversion of PA into CDP-diacylglycerol. Fifth, CDP-diacylglycerol--glycerol-3-phosphate 3-phosphatidyltransferase synthesizes phosphatidylglycerophosphate (PGP). Sixth, phosphatidylglycerophosphatase and protein-tyrosine phosphatase dephosphorylates PGP to form phosphatidylglycerol (PG). Last, cardiolipin synthase catalyzes the synthesis of cardiolipin by transferring a phosphatidyl group from a second CDP-diacylglycerol to PG. It requires a divalent metal cation cofactor.

References:
PMID 3027100, PMID 3755721, PMID 3015943, PMID 1721057, PMID 16682971, PMID 16141072